Pseudomonas aeruginosa PAO1 SEED model (binfalse/BiVeS-SBML): Methylcitrate cycle
Organism: Pseudomonas aeruginosa PAO1
6 reactions and 8 genes.

reaction | equation | compartment | EC | gene rule | PMID
rxn03061: (2S,3R)-3-Hydroxybutane-1,2,3-tricarboxylate hydro-lyase | Methylisocitrate ⇌ H2O + cis-2-Methylaconitate | cytosol | 4.2.1.99 | (peg.1563) or (peg.1788) | -
rxn03060: 2-Hydroxybutane-1,2,3-tricarboxylate hydro-lyase | 2-Methylcitrate ⇌ H2O + cis-2-Methylaconitate | cytosol | 4.2.1.79 | peg.793 and peg.795 | -
rxn00986: Propanoate:CoA ligase (AMP-forming) | PPi + Propionyladenylate → ATP + H+ + Propionate | cytosol | 6.2.1.1 | (peg.4731) or (peg.888) | -
rxn00289: (2S,3R)-3-Hydroxybutane-1,2,3-tricarboxylate pyruvate-lyase | Methylisocitrate ⇌ Pyruvate + Succinate | cytosol | 4.1.3.30 | peg.797 | -
rxn00675: Propinol adenylate:CoA ligase (AMP-forming) | CoA + Propionyladenylate → AMP + Propionyl-CoA | cytosol | 6.2.1.1 | (peg.4731) or (peg.888) | -
rxn00679: 2-Methylcitrate oxaloacetate-lyase | H2O + Oxaloacetate + Propionyl-CoA → CoA + H+ + 2-Methylcitrate | cytosol | 2.3.3.5 | peg.796 | -

Genes: peg.1563, peg.1788, peg.4731, peg.888, peg.797, peg.793, peg.795, peg.796